O-glycan degradation in Salmonella enterica subsp enterica serovar Enteritidis str SL909
Subsystem of AGORA2 Salmonella enterica subsp enterica serovar Enteritidis str SL909, a genome-scale metabolic model of Salmonella enterica subsp enterica serovar Enteritidis str SL909, version 2.01. It holds 5 reactions and 4 genes.

1. GD1b synthase (GD1BS)
   CMP-N-acetyl-beta-neuraminate(2-) + ganglioside GM1 <-> CMP + GD1b + H+  (cytosol)
   Genes: SEEEL909_RS45080 or WP_000348077.1

2. GD2 synthase (GD2S)
   N-Acetyl-D-galactosaminyl-1,4-beta-N-acetylneuraminyl-2,3-alpha-D- galactosyl-1,4-beta-D-glucosylceramide + CMP-N-acetyl-beta-neuraminate(2-) <-> CMP + GD2 + H+  (cytosol)
   Genes: SEEEL909_RS45080 or WP_000348077.1

3. GQ1 synthase (GQ1S)
   CMP-N-acetyl-beta-neuraminate(2-) + GT1a <-> CMP + GQ1 + H+  (cytosol)
   Genes: SEEEL909_RS45080 or WP_000348077.1

4. GT1b synthase (GT1BS)
   CMP-N-acetyl-beta-neuraminate(2-) + N-acetylneuraminosyl-D-galactosyl-N-acetyl-D-galactosaminyl-(N-acetylneuraminosyl)-D-galactosyl-D-glucosylceramide dianion <-> CMP + GT1b + H+  (cytosol)
   Genes: WP_000348077.1 or SEEEL909_RS45080

5. Sialidase, Cytosol (Neu2) (NEU23)
   GT1b + H2O -> N-acetylneuraminate + GD1b  (cytosol)
   Genes: WP_000871548.1 or SEEEL909_RS40870

Genes: SEEEL909_RS45080, WP_000348077.1, WP_000871548.1, SEEEL909_RS40870